A KEGG organism pathway
Organism: Rana temporaria (common frog) (Eukaryotes > Animals > Amphibians > Anura) (part 2 of 3)
Genes are placed on KEGG's reference pathway by orthology. The organism may not use every step.

[Further reactions]
  Pyruvate <=> Phosphoenolpyruvate. ATP + Pyruvate <=> ADP + Phosphoenolpyruvate (R00200, EC 2.7.1.40). Catalysed by pyruvate kinase: PKM (120931512); pyruvate kinase isozymes R/L: PKLR (120920890).
  Pyruvate <=> Acetyl-CoA. Pyruvate + CoA + NAD+ <=> Acetyl-CoA + CO2 + NADH + H+ (R00209, EC 1.2.1.104). Catalysed by pyruvate dehydrogenase E1 component subunit alpha: PDHA1 (120927505); pyruvate dehydrogenase E1 component subunit beta: PDHB (120945171); dihydrolipoyl dehydrogenase: DLD; pyruvate dehydrogenase E2 component (dihydrolipoyllysine-residue acetyltransferase): DLAT (120915148).
  Oxaloacetate <=> Phosphoenolpyruvate. GTP + Oxaloacetate <=> GDP + Phosphoenolpyruvate + CO2 (R00431, EC 4.1.1.32). Catalysed by phosphoenolpyruvate carboxykinase (GTP): PCK1 (120918235), PCK2 (120941255).
  Oxaloacetate <=> Phosphoenolpyruvate. ITP + Oxaloacetate <=> IDP + Phosphoenolpyruvate + CO2 (R00726, EC 4.1.1.32). Catalysed by phosphoenolpyruvate carboxykinase (GTP): PCK1, PCK2.
  Sinapyl alcohol <=> Syringyl lignin (R03919, EC 1.11.1.7). Catalysed by peroxiredoxin 6: PRDX6 (120945743).
  3,4-Dihydroxy-L-phenylalanine <=> Dopamine. 3,4-Dihydroxy-L-phenylalanine <=> Dopamine + CO2 (R02080, EC 4.1.1.28). Catalysed by aromatic-L-amino-acid/L-tryptophan decarboxylase: DDC.
  Dopamine <=> 3,4-Dihydroxyphenylacetaldehyde. Dopamine + H2O + Oxygen <=> 3,4-Dihydroxyphenylacetaldehyde + Ammonia + Hydrogen peroxide (R04300, EC 1.4.3.21, 1.4.3.4). Catalysed by monoamine oxidase: 120927412, 120927414; primary-amine oxidase: AOC3 (120918310), 120919504.
  L-Tyrosine <=> 3-(4-Hydroxyphenyl)pyruvate. L-Tyrosine + H2O + Oxygen <=> 3-(4-Hydroxyphenyl)pyruvate + Ammonia + Hydrogen peroxide (R00729, EC 1.4.3.2). Catalysed by L-amino-acid oxidase: 120915363, 120915364, 120915365, 120915366.
  L-Tyrosine <=> 3,4-Dihydroxy-L-phenylalanine. L-Tyrosine + Oxygen <=> 3,4-Dihydroxy-L-phenylalanine + H2O (R00731, EC 1.14.18.1). Catalysed by tyrosinase: 120920386, 120920756, 120920840, 120921028, 120921029, 120928838, TYR (120928968), 120941784, 120941786.
  L-Tyrosine <=> 3-(4-Hydroxyphenyl)pyruvate. L-Tyrosine + 2-Oxoglutarate <=> 3-(4-Hydroxyphenyl)pyruvate + L-Glutamate (R00734, EC 2.6.1.1, 2.6.1.5). Catalysed by tyrosine aminotransferase: TAT; aspartate aminotransferase, cytoplasmic: 120933114, GOT1; aspartate aminotransferase, mitochondrial: GOT2.
  L-Tyrosine <=> Tyramine. L-Tyrosine <=> Tyramine + CO2 (R00736, EC 4.1.1.28). Catalysed by aromatic-L-amino-acid/L-tryptophan decarboxylase: DDC.
  Tyramine <=> Dopamine. Tyramine + Oxygen + NADH + H+ <=> Dopamine + NAD+ + H2O (R02383, EC 1.14.18.1). Catalysed by tyrosinase: 120920386, 120920756, 120920840, 120921028, 120921029, 120928838, TYR, 120941784, 120941786.
  L-Tyrosine <=> 3,4-Dihydroxy-L-phenylalanine. L-Tyrosine + Tetrahydrobiopterin + Oxygen <=> 3,4-Dihydroxy-L-phenylalanine + 4a-Hydroxytetrahydrobiopterin (R07212, EC 1.14.16.2). Catalysed by tyrosine 3-monooxygenase: TH (120917287), 120932127.
  Coniferyl alcohol <=> Guaiacyl lignin (R02596, EC 1.11.1.7). Catalysed by peroxiredoxin 6: PRDX6.
  4-Coumaryl alcohol <=> p-Hydroxyphenyl lignin (R04007, EC 1.11.1.7). Catalysed by peroxiredoxin 6: PRDX6.
  Dimethylallyl diphosphate <=> tRNA containing 6-isopentenyladenosine. Dimethylallyl diphosphate + tRNA adenine <=> Diphosphate + tRNA containing 6-isopentenyladenosine (R01122, EC 2.5.1.75). Catalysed by tRNA dimethylallyltransferase: TRIT1 (120926777).
  Menaquinone <=> Menaquinol. Menaquinone + H+ + NADH <=> Menaquinol + NAD+ (R02964, EC 1.6.5.2). Catalysed by NAD(P)H dehydrogenase (quinone): 120917922, 120917933, 120917934.
  Menaquinol <=> 2,3-Epoxymenaquinone. 2,3-Epoxymenaquinone + Gla protein + H2O <=> Menaquinol + Gla protein precursor + CO2 + Oxygen (R09991, EC 4.1.1.90). Catalysed by vitamin K-dependent gamma-carboxylase: GGCX (120933026).
  Menaquinone <=> 2,3-Epoxymenaquinone. 2,3-Epoxymenaquinone + Dithiothreitol <=> Menaquinone + Oxidized dithiothreitol + H2O (R09992, EC 1.17.4.4). Catalysed by vitamin-K-epoxide reductase (warfarin-sensitive): VKORC1L1 (120926639), 120942978.
  Phylloquinol <=> Phylloquinone. Phylloquinone + NADH + H+ <=> Phylloquinol + NAD+ (R03816, EC 1.6.5.2). Catalysed by NAD(P)H dehydrogenase (quinone): 120917922, 120917933, 120917934.
  Phylloquinone <=> Vitamin K1 epoxide. Phylloquinone + Oxidized dithiothreitol + H2O <=> Vitamin K1 epoxide + Dithiothreitol (R03511, EC 1.17.4.4). Catalysed by vitamin-K-epoxide reductase (warfarin-sensitive): VKORC1L1, 120942978.
  Phylloquinol <=> Vitamin K1 epoxide. Gla protein + Vitamin K1 epoxide + H2O <=> Gla protein precursor + Phylloquinol + CO2 + Oxygen (R05144, EC 4.1.1.90). Catalysed by vitamin K-dependent gamma-carboxylase: GGCX.
  L-Histidine <=> Histamine. L-Histidine <=> Histamine + CO2 (R01167, EC 4.1.1.22). Catalysed by histidine decarboxylase: HDC (120931288).
  2-Oxoglutarate <=> Succinyl-CoA. 2-Oxoglutarate + CoA + NAD+ <=> Succinyl-CoA + CO2 + NADH + H+ (R08549, EC 1.2.1.105). Catalysed by 2-oxoglutarate dehydrogenase E1 component: OGDHL (120909090), OGDH (120933055); dihydrolipoyl dehydrogenase: DLD; 2-oxoglutarate dehydrogenase E2 component (dihydrolipoamide succinyltransferase): DLST (120921005).
  L-Glutamate <=> L-Glutamyl 5-phosphate. ATP + L-Glutamate <=> ADP + L-Glutamyl 5-phosphate (R00239, EC 2.7.2.11). Catalysed by delta-1-pyrroline-5-carboxylate synthetase: ALDH18A1 (120946763).
  L-Glutamate <=> N-Acetyl-L-glutamate. Acetyl-CoA + L-Glutamate <=> CoA + N-Acetyl-L-glutamate (R00259, EC 2.3.1.1). Catalysed by N-acetylglutamate synthase: NAGS (120918237).
  Uroporphyrinogen I <=> Coproporphyrinogen I. Uroporphyrinogen I <=> Coproporphyrinogen I + 4 CO2 (R04972, EC 4.1.1.37). Catalysed by uroporphyrinogen decarboxylase: UROD.
  Coproporphyrinogen III <=> Coproporphyrin III. Coproporphyrinogen III + 3 Oxygen <=> Coproporphyrin III + 3 Hydrogen peroxide (R04178, EC 1.3.3.15). Catalysed by protoporphyrinogen/coproporphyrinogen III oxidase: PPOX.
  Heme <=> Biliverdin. Heme + 3 [Reduced NADPH---hemoprotein reductase] + 3 Oxygen <=> Biliverdin + CO + Fe2+ + 3 [Oxidized NADPH---hemoprotein reductase] + 3 H2O (R00311, EC 1.14.14.18). Catalysed by heme oxygenase 1: HMOX1 (120945509); heme oxygenase 2: HMOX2 (120943138).
  Heme <=> Heme O. Heme + H2O + trans,trans-Farnesyl diphosphate <=> Heme O + Diphosphate (R07411, EC 2.5.1.141). Catalysed by heme o synthase: 120919091.
  Heme O <=> Heme A. Heme O + H2O + 2 Acceptor <=> Heme A + 2 Reduced acceptor (R07412, EC 1.17.99.9). Catalysed by heme a synthase: COX15 (120946678).
  3-Phospho-D-glycerate <=> 3-Phospho-D-glyceroyl phosphate. ATP + 3-Phospho-D-glycerate <=> ADP + 3-Phospho-D-glyceroyl phosphate (R01512, EC 2.7.2.3). Catalysed by phosphoglycerate kinase: 120913705.
  3-Phospho-D-glycerate <=> 3-Phosphonooxypyruvate. 3-Phospho-D-glycerate + NAD+ <=> 3-Phosphonooxypyruvate + NADH + H+ (R01513, EC 1.1.1.95). Catalysed by D-3-phosphoglycerate dehydrogenase / 2-oxoglutarate reductase: PHGDH (120942901).
  L-Serine <=> Pyruvate. L-Serine <=> Pyruvate + Ammonia (R00220, EC 4.3.1.17, 4.3.1.19). Catalysed by threonine dehydratase: 120909016; L-serine/L-threonine ammonia-lyase: SDS (120938651).
  L-Serine <=> O-Phospho-L-serine. O-Phospho-L-serine + H2O <=> L-Serine + Orthophosphate (R00582, EC 3.1.3.3). Catalysed by phosphoserine phosphatase: PSPH (120926635).
  O-Phospho-L-serine <=> 3-Phosphonooxypyruvate. O-Phospho-L-serine + 2-Oxoglutarate <=> 3-Phosphonooxypyruvate + L-Glutamate (R04173, EC 2.6.1.52). Catalysed by phosphoserine aminotransferase: PSAT1 (120942884).
  L-Serine <=> L-Cysteine. L-Serine + Hydrogen sulfide <=> L-Cysteine + H2O (R00891, EC 4.2.1.22). Catalysed by cystathionine beta-synthase: CBS (120921674).
  L-Serine <=> L-Cystathionine. L-Serine + L-Homocysteine <=> L-Cystathionine + H2O (R01290, EC 4.2.1.22). Catalysed by cystathionine beta-synthase: CBS.
  L-Cystathionine <=> L-Cysteine. L-Cystathionine + H2O <=> L-Cysteine + Ammonia + 2-Oxobutanoate (R01001, EC 4.4.1.1). Catalysed by cystathionine gamma-lyase: CTH (120946028).
  L-Cystathionine <=> L-Homocysteine. L-Cystathionine + H2O <=> L-Homocysteine + Ammonia + Pyruvate (R01286, EC 4.4.1.13). Catalysed by kynurenine---oxoglutarate transaminase / cysteine-S-conjugate beta-lyase / glutamine---phenylpyruvate transaminase: KYAT1 (120914174), KYAT3 (120945713).
  L-Homocysteine <=> L-Methionine. 5-Methyltetrahydrofolate + L-Homocysteine <=> Tetrahydrofolate + L-Methionine (R00946, EC 2.1.1.13). Catalysed by 5-methyltetrahydrofolate--homocysteine methyltransferase: MTR (120937476).
  2-Oxo-5-methylthiopentanoic acid <=> Homomethionine. 2-Oxo-5-methylthiopentanoic acid + L-Amino acid <=> Homomethionine + 2-Oxo acid (R08622, EC 2.6.1.-). Catalysed by branched-chain amino acid aminotransferase: 120915315, BCAT1.
  L-Homocysteine <=> L-Methionine. Betaine + L-Homocysteine <=> N,N-Dimethylglycine + L-Methionine (R02821, EC 2.1.1.5). Catalysed by betaine-homocysteine S-methyltransferase: 120929341.
  L-Homocysteine <=> L-Methionine. S-Methyl-L-methionine + L-Homocysteine <=> 2 L-Methionine (R11063, EC 2.1.1.10). Catalysed by homocysteine S-methyltransferase: 120926347.
  D-Glycerate <=> 2-Phospho-D-glycerate. D-Glycerate + ATP <=> 2-Phospho-D-glycerate + ADP (R08572, EC 2.7.1.165). Catalysed by glycerate 2-kinase: GLYCTK (120944930).
  2-Phospho-D-glycerate <=> Phosphoenolpyruvate. 2-Phospho-D-glycerate <=> Phosphoenolpyruvate + H2O (R00658, EC 4.2.1.11). Catalysed by enolase 1/2/3: ENO1 (120915439), ENO3 (120933657); enolase 4: ENO4 (120946799).
  2-Phospho-D-glycerate <=> 3-Phospho-D-glycerate (R01518, EC 5.4.2.11). Catalysed by 2,3-bisphosphoglycerate-dependent phosphoglycerate mutase: PGAM2 (120933052), PGAM1 (120946642); bisphosphoglycerate/phosphoglycerate mutase: BPGM (120932636).
  Ammonia <=> L-Glutamine. L-Glutamine + H2O <=> L-Glutamate + Ammonia (R00256, EC 3.5.1.2, 6.3.5.5). Catalysed by glutaminase: GLS2 (120928239), GLS (120943689); carbamoyl-phosphate synthase / aspartate carbamoyltransferase / dihydroorotase: CAD.
  L-Proline <=> (S)-1-Pyrroline-5-carboxylate. L-Proline + NAD+ <=> (S)-1-Pyrroline-5-carboxylate + NADH + H+ (R01248, EC 1.5.1.2). Catalysed by pyrroline-5-carboxylate reductase: PYCR1 (120918916), PYCR3 (120939831).
  L-Proline <=> (S)-1-Pyrroline-5-carboxylate. L-Proline + NADP+ <=> (S)-1-Pyrroline-5-carboxylate + NADPH + H+ (R01251, EC 1.5.1.2). Catalysed by pyrroline-5-carboxylate reductase: PYCR1, PYCR3.
  L-Proline <=> (S)-1-Pyrroline-5-carboxylate. L-Proline + Quinone <=> (S)-1-Pyrroline-5-carboxylate + Hydroquinone (R01253, EC 1.5.5.2). Catalysed by proline dehydrogenase: 120937414.
  ATP + Glycerol <=> ADP + sn-Glycerol 3-phosphate (R00847, EC 2.7.1.30). Catalysed by glycerol kinase: GK (120926511).
  ATP + Glycerone <=> ADP + Glycerone phosphate (R01011, EC 2.7.1.29). Catalysed by triose/dihydroxyacetone kinase / FAD-AMP lyase (cyclizing): TKFC (120917247).
  ADP <=> ATP. ATP + H2O <=> ADP + Orthophosphate (R00086, EC 3.6.1.15, 3.6.1.5, 3.6.1.-). Catalysed by adenosinetriphosphatase: ENTPD2 (120914032); apyrase: 120914061, 120914062, ENTPD3 (120940285), ENTPD1 (120946766); nucleoside-triphosphatase: NTPCR (120937439).
  ATP + 1-Acylglycerol <=> ADP + 1-Acyl-sn-glycerol 3-phosphate (R02757, EC 2.7.1.94). Catalysed by acylglycerol kinase: AGK (120932888).
  Links 1-Acylglycerol and Glycerol. 1-Acylglycerol + H2O <=> Glycerol + Fatty acid (R01351, EC 3.1.1.23). Catalysed by acylglycerol lipase: MGLL (120945105); abhydrolase domain-containing protein 16A: ABHD16A (120913527).
  Links Glycerol and D-Glyceraldehyde. Glycerol + NAD+ <=> D-Glyceraldehyde + NADH + H+ (R01036, EC 1.1.1.21). Catalysed by aldehyde reductase: 120932851, 120932854.
  Links D-Glyceraldehyde and D-Glycerate. D-Glyceraldehyde + NAD+ + H2O <=> D-Glycerate + NADH + H+ (R01752, EC 1.2.1.3). Catalysed by aldehyde dehydrogenase (NAD+): ALDH16A1, ALDH3A2, ALDH2, ALDH1B1; aldehyde dehydrogenase family 9 member A1: ALDH9A1; aldehyde dehydrogenase family 7 member A1: ALDH7A1.
  Links Glycerol and Triacylglycerol. Glycerol + Fatty acid <=> Triacylglycerol (R01350, EC 3.1.1.34). Catalysed by lipoprotein lipase: LPL (120914637).
  Links Triacylglycerol and 1,2-Diacyl-sn-glycerol. Triacylglycerol + H2O <=> 1,2-Diacyl-sn-glycerol + Fatty acid (R02250, EC 3.1.1.3). Catalysed by bile salt-stimulated lipase: CEL (120914016), 120914017; patatin-like phospholipase domain-containing protein 3: 120932941; pancreatic triacylglycerol lipase: 120946688, 120946804, 120946810, 120946812, 120946813; pancreatic lipase-related protein 1: 120946802, 120946803, 120946807, 120946809; pancreatic lipase-related protein 2: 120910377, 120946801; patatin-like phospholipase domain-containing protein 2: PNPLA2 (120917311); hepatic triacylglycerol lipase: LIPC (120931381); endothelial lipase: LIPG (120926732).
  1,2-Diacyl-sn-glycerol <=> Phosphatidate. Phosphatidate + H2O <=> 1,2-Diacyl-sn-glycerol + Orthophosphate (R02239, EC 3.1.3.4). Catalysed by phospholipid phosphatase: PLPP2 (120910049), PLPP1 (120928354), 120933440, PLPP3 (120946103); phosphatidate phosphatase LPIN: 120918761, LPIN1 (120936325), LPIN2 (120940897); diacylglycerol diphosphate phosphatase / phosphatidate phosphatase: PLPP5 (120933176), PLPP4 (120947031).
  Phosphatidylserine <=> Phosphatidylethanolamine. Phosphatidylserine <=> Phosphatidylethanolamine + CO2 (R02055, EC 4.1.1.65). Catalysed by phosphatidylserine decarboxylase: 120922168, PISD (120936933).
  Phosphatidylethanolamine <=> Phosphatidate. Phosphatidylethanolamine + H2O <=> Ethanolamine + Phosphatidate (R02051, EC 3.1.4.4). Catalysed by phospholipase D1/2: PLD2 (120933608), PLD1 (120936751); phospholipase D3/4: PLD3 (120913291).
  Phosphatidate <=> CDP-diacylglycerol. CTP + Phosphatidate <=> Diphosphate + CDP-diacylglycerol (R01799, EC 2.7.7.41). Catalysed by phosphatidate cytidylyltransferase: CDS1 (120915731), CDS2 (120932989).
  Phosphatidylcholine <=> Phosphatidate. Phosphatidylcholine + H2O <=> Phosphatidate + Choline (R01310, EC 3.1.4.4). Catalysed by phospholipase D1/2: PLD2, PLD1; phospholipase D3/4: PLD3.
  Phosphatidate <=> 1-Acyl-sn-glycerol 3-phosphate. Phosphatidate + CoA <=> 1-Acyl-sn-glycerol 3-phosphate + Acyl-CoA (R02241, EC 2.3.1.51). Catalysed by lysophosphatidate acyltransferase: AGPAT1 (120913233), AGPAT2 (120913832); lysocardiolipin and lysophospholipid acyltransferase: LCLAT1 (120935804); lysophospholipid acyltransferase 1/2: 120927350, MBOAT2 (120936364), MBOAT1 (120940755); lysophosphatidic acid acyltransferase / lysophosphatidylinositol acyltransferase: AGPAT3 (120926772), AGPAT4 (120937408); lysophosphatidiate acyltransferase: AGPAT5 (120936971).
  1,2-Diacyl-sn-glycerol <=> Phosphatidate. ATP + 1,2-Diacyl-sn-glycerol <=> ADP + Phosphatidate (R02240, EC 2.7.1.107). Catalysed by diacylglycerol kinase (ATP): 120917125, DGKE (120918859), DGKA (120929524), DGKH (120929649), DGKI (120932881), DGKD (120936502), DGKB (120939856), DGKQ (120947019).
  Links Triacylglycerol and 1,2-Diacyl-sn-glycerol. Triacylglycerol + CoA <=> 1,2-Diacyl-sn-glycerol + Acyl-CoA (R02251, EC 2.3.1.20). Catalysed by diacylglycerol O-acyltransferase 1: DGAT1 (120923031); diacylglycerol O-acyltransferase 2: DGAT2 (120928929), MOGAT3 (120933489), 120936575.
  Phosphatidylcholine <=> (9Z,12Z,15Z)-Octadecatrienoic acid. Phosphatidylcholine + H2O <=> 1-Acyl-sn-glycero-3-phosphocholine + (9Z,12Z,15Z)-Octadecatrienoic acid (R07859, EC 3.1.1.4). Catalysed by secretory phospholipase A2: 120915389, 120916869, 120917655, PLA2G12A (120917693), PROCA1 (120927691), PLA2G1B (120937270), PLA2G10 (120943522), PLA2G12B (120947188); phospholipase B1, membrane-associated: PLB1 (120935801); cytosolic phospholipase A2: 120920799, 120920948, 120921142, 120924718, 120924719, 120924720, PLA2G4A (120945539), 120946099; calcium-independent phospholipase A2: PLA2G6 (120945396); HRAS-like suppressor 3: 120917343, 120917619, 120917620.
  Phosphatidylcholine <=> (9Z,12Z,15Z)-Octadecatrienoic acid. Phosphatidylcholine + H2O <=> 2-Acyl-sn-glycero-3-phosphocholine + (9Z,12Z,15Z)-Octadecatrienoic acid (R07860, EC 3.1.1.32). Catalysed by HRAS-like suppressor 3: 120917343, 120917619, 120917620.
  Phosphatidylethanolamine <=> 1,2-Diacyl-sn-glycerol. Phosphatidylethanolamine + H2O <=> 1,2-Diacyl-sn-glycerol + Ethanolamine phosphate (R02052, EC 3.1.4.62). Catalysed by sphingomyelin synthase / ceramide phosphoethanolamine synthase / phosphatidylethanolamine phospholipase C: SGMS2 (120917982), SGMS1 (120947079); ceramide phosphoethanolamine synthase / phosphatidylethanolamine phospholipase C: SAMD8 (120909039).
  Phosphatidylethanolamine <=> Phosphatidyl-N-methylethanolamine. S-Adenosyl-L-methionine + Phosphatidylethanolamine <=> S-Adenosyl-L-homocysteine + Phosphatidyl-N-methylethanolamine (R02056, EC 2.1.1.17). Catalysed by phosphatidylethanolamine/phosphatidyl-N-methylethanolamine N-methyltransferase: PEMT (120943187).
  Phosphatidyl-N-methylethanolamine <=> Phosphatidyl-N-dimethylethanolamine. S-Adenosyl-L-methionine + Phosphatidyl-N-methylethanolamine <=> S-Adenosyl-L-homocysteine + Phosphatidyl-N-dimethylethanolamine (R03424, EC 2.1.1.71). Catalysed by phosphatidylethanolamine/phosphatidyl-N-methylethanolamine N-methyltransferase: PEMT.
  Phosphatidyl-N-dimethylethanolamine <=> Phosphatidylcholine. S-Adenosyl-L-methionine + Phosphatidyl-N-dimethylethanolamine <=> S-Adenosyl-L-homocysteine + Phosphatidylcholine (R01320, EC 2.1.1.71). Catalysed by phosphatidylethanolamine/phosphatidyl-N-methylethanolamine N-methyltransferase: PEMT.
  Phosphatidylethanolamine <=> 1,2-Diacyl-sn-glycerol. CDP-ethanolamine + 1,2-Diacyl-sn-glycerol <=> CMP + Phosphatidylethanolamine (R02057, EC 2.7.8.1). Catalysed by ethanolaminephosphotransferase: SELENOI (120936208), 120941278; choline/ethanolamine phosphotransferase: 120927217.
  Phosphatidylserine <=> Phosphatidylethanolamine. Phosphatidylethanolamine + L-Serine <=> Phosphatidylserine + Ethanolamine (R07376, EC 2.7.8.29). Catalysed by phosphatidylserine synthase 2: PTDSS2 (120917227).
  ADP <=> ATP. ATP + NDP <=> ADP + Nucleoside triphosphate (R00331, EC 2.7.4.6). Catalysed by nucleoside-diphosphate kinase: NME7 (120926990), 120930376, NME6 (120931583), NME4 (120943321), NME3 (120943377); adenylate/nucleoside-diphosphate kinase: AK9 (120937201).
  L-Ornithine <=> L-Glutamate 5-semialdehyde. L-Ornithine + 2-Oxoglutarate <=> L-Glutamate 5-semialdehyde + L-Glutamate (R00667, EC 2.6.1.13). Catalysed by ornithine--oxo-acid transaminase: OAT (120946713).
  L-Glutamate 5-semialdehyde <=> L-Glutamyl 5-phosphate. L-Glutamate 5-semialdehyde + Orthophosphate + NADP+ <=> L-Glutamyl 5-phosphate + NADPH + H+ (R03313, EC 1.2.1.41). Catalysed by delta-1-pyrroline-5-carboxylate synthetase: ALDH18A1.
  L-Ornithine <=> Putrescine. L-Ornithine <=> Putrescine + CO2 (R00670, EC 4.1.1.17). Catalysed by ornithine decarboxylase: AZIN2 (120926797), 120936340, 120936341, 120936344, 120936345.
  N-Methylputrescine <=> 1-Methylpyrrolinium. N-Methylputrescine + Oxygen + H+ <=> 1-Methylpyrrolinium + Hydrogen peroxide + Ammonia (R04027, EC 1.4.3.21). Catalysed by primary-amine oxidase: AOC3, 120919504.
  S-Adenosylmethioninamine + Putrescine <=> Spermidine. S-Adenosylmethioninamine + Putrescine <=> 5'-Methylthioadenosine + Spermidine (R01920, EC 2.5.1.16). Catalysed by spermidine synthase: SRM (120915653).
  sn-Glycerol 3-phosphate <=> Glycerone phosphate. sn-Glycerol 3-phosphate + NAD+ <=> Glycerone phosphate + NADH + H+ (R00842, EC 1.1.1.8). Catalysed by glycerol-3-phosphate dehydrogenase (NAD+): GPD1 (120929080), GPD1L (120940311), 120944295.
  sn-Glycerol 3-phosphate <=> Glycerone phosphate. sn-Glycerol 3-phosphate + FAD <=> Glycerone phosphate + FADH2 (R00848, EC 1.1.5.3). Catalysed by glycerol-3-phosphate dehydrogenase: GPD2 (120944098).
  sn-Glycerol 3-phosphate <=> 1-Acyl-sn-glycerol 3-phosphate. sn-Glycerol 3-phosphate + Acyl-CoA <=> 1-Acyl-sn-glycerol 3-phosphate + CoA (R00851, EC 2.3.1.15). Catalysed by glycerol-3-phosphate O-acyltransferase 1/2: GPAM (120910380), GPAT2 (120932999); glycerol-3-phosphate O-acyltransferase 3/4: GPAT3 (120915721), GPAT4 (120933157).
  D-Ribulose 5-phosphate <=> D-Xylulose 5-phosphate (R01529, EC 5.1.3.1). Catalysed by ribulose-phosphate 3-epimerase: 120928744, RPE (120943860).
  4-Hydroxy-3-polyprenylbenzoate <=> 3,4-Dihydroxy-5-polyprenylbenzoate. 4-Hydroxy-3-polyprenylbenzoate + 2 Reduced [2Fe-2S] ferredoxin + Oxygen + 2 H+ <=> 3,4-Dihydroxy-5-polyprenylbenzoate + 2 Oxidized [2Fe-2S] ferredoxin + H2O (R08770, EC 1.14.15.45). Catalysed by 4-hydroxy-3-polyprenylbenzoate 5-hydroxylase / 2-methoxy-6-polyprenylphenol 4-hydroxylase: COQ6 (120921086).
  3,4-Dihydroxy-5-polyprenylbenzoate <=> 3-Methoxy-4-hydroxy-5-polyprenylbenzoate. 3,4-Dihydroxy-5-polyprenylbenzoate + S-Adenosyl-L-methionine <=> 3-Methoxy-4-hydroxy-5-polyprenylbenzoate + S-Adenosyl-L-homocysteine (R08771, EC 2.1.1.114). Catalysed by polyprenyldihydroxybenzoate methyltransferase / 3-demethylubiquinol 3-O-methyltransferase: COQ3 (120937141).
  3-Methoxy-4-hydroxy-5-polyprenylbenzoate <=> 2-Polyprenyl-6-methoxyphenol. 3-Methoxy-4-hydroxy-5-polyprenylbenzoate <=> 2-Polyprenyl-6-methoxyphenol + CO2 (R08772, EC 4.1.1.130). Catalysed by 4-hydroxy-3-methoxy-5-polyprenylbenzoate decarboxylase: COQ4 (120914041).
  2-Polyprenyl-6-methoxyphenol <=> 2-Polyprenyl-6-methoxy-1,4-benzoquinone. 2-Polyprenyl-6-methoxyphenol + Oxygen <=> 2-Polyprenyl-6-methoxy-1,4-benzoquinone + H2O (R08773, EC 1.14.13.-). Catalysed by 4-hydroxy-3-polyprenylbenzoate 5-hydroxylase / 2-methoxy-6-polyprenylphenol 4-hydroxylase: COQ6.
  2-Polyprenyl-6-methoxy-1,4-benzoquinone <=> 2-Polyprenyl-3-methyl-6-methoxy-1,4-benzoquinone. 2-Polyprenyl-6-methoxy-1,4-benzoquinone + S-Adenosyl-L-methionine <=> 2-Polyprenyl-3-methyl-6-methoxy-1,4-benzoquinone + S-Adenosyl-L-homocysteine (R08774). Catalysed by 2-methoxy-6-polyprenyl-1,4-benzoquinol methylase: COQ5.
  2-Polyprenyl-3-methyl-6-methoxy-1,4-benzoquinone <=> 2-Polyprenyl-3-methyl-5-hydroxy-6-methoxy-1,4-benzoquinone. 2-Polyprenyl-3-methyl-6-methoxy-1,4-benzoquinone + Reduced acceptor + Oxygen <=> 2-Polyprenyl-3-methyl-5-hydroxy-6-methoxy-1,4-benzoquinone + Acceptor + H2O (R08775, EC 1.14.13.-). Catalysed by 3-demethoxyubiquinol 3-hydroxylase: COQ7.
  2-Polyprenyl-3-methyl-5-hydroxy-6-methoxy-1,4-benzoquinone <=> Ubiquinone. 2-Polyprenyl-3-methyl-5-hydroxy-6-methoxy-1,4-benzoquinone + S-Adenosyl-L-methionine <=> Ubiquinone + S-Adenosyl-L-homocysteine (R08781, EC 2.1.1.64). Catalysed by polyprenyldihydroxybenzoate methyltransferase / 3-demethylubiquinol 3-O-methyltransferase: COQ3.
  2-Polyprenyl-3-methyl-6-methoxy-1,4-benzoquinone <=> 2-Polyprenyl-3-methyl-5-hydroxy-6-methoxy-1,4-benzoquinone. 2-Polyprenyl-3-methyl-6-methoxy-1,4-benzoquinone + NADH + Oxygen <=> 2-Polyprenyl-3-methyl-5-hydroxy-6-methoxy-1,4-benzoquinone + NAD+ + H2O (R13408, EC 1.14.13.253). Catalysed by 3-demethoxyubiquinone 3-hydroxylase (NADH): COQ7.
  D-Fructose 6-phosphate <=> D-Fructose 1,6-bisphosphate. ATP + D-Fructose 6-phosphate <=> ADP + D-Fructose 1,6-bisphosphate (R00756, EC 2.7.1.11). Catalysed by 6-phosphofructokinase 1: 120929398, PFKP (120940064), PFKL (120943673).
  D-Fructose 1,6-bisphosphate <=> Glycerone phosphate + D-Glyceraldehyde 3-phosphate (R01068, EC 4.1.2.13). Catalysed by fructose-bisphosphate aldolase, class I: 120909255, ALDOC (120927683), ALDOA (120943068).
  D-Glyceraldehyde 3-phosphate <=> Glycerone phosphate (R01015, EC 5.3.1.1). Catalysed by triosephosphate isomerase (TIM): TPI1 (120946607).
  D-Glyceraldehyde 3-phosphate <=> 3-Phospho-D-glyceroyl phosphate. D-Glyceraldehyde 3-phosphate + Orthophosphate + NAD+ <=> 3-Phospho-D-glyceroyl phosphate + NADH + H+ (R01061, EC 1.2.1.12). Catalysed by glyceraldehyde 3-phosphate dehydrogenase (phosphorylating): 120946614, 120946615.
  D-Glyceraldehyde 3-phosphate + D-Fructose 6-phosphate <=> D-Erythrose 4-phosphate + D-Xylulose 5-phosphate. D-Fructose 6-phosphate + D-Glyceraldehyde 3-phosphate <=> D-Erythrose 4-phosphate + D-Xylulose 5-phosphate (R01067, EC 2.2.1.1). Catalysed by transketolase: 120913195, TKT (120945254).
  D-Glyceraldehyde 3-phosphate + Sedoheptulose 7-phosphate <=> D-Xylulose 5-phosphate + D-Ribose 5-phosphate. Sedoheptulose 7-phosphate + D-Glyceraldehyde 3-phosphate <=> D-Ribose 5-phosphate + D-Xylulose 5-phosphate (R01641, EC 2.2.1.1). Catalysed by transketolase: 120913195, TKT.
  D-Ribose 5-phosphate <=> 5-Phospho-alpha-D-ribose 1-diphosphate. ATP + D-Ribose 5-phosphate <=> AMP + 5-Phospho-alpha-D-ribose 1-diphosphate (R01049, EC 2.7.6.1). Catalysed by ribose-phosphate pyrophosphokinase: PRPS1 (120913082), PRPS2 (120926524).
  D-Ribose 5-phosphate <=> D-Ribulose 5-phosphate (R01056, EC 5.3.1.6). Catalysed by ribose 5-phosphate isomerase A: RPIA (120924481).
  D-Glyceraldehyde 3-phosphate + Sedoheptulose 7-phosphate <=> D-Erythrose 4-phosphate + D-Fructose 6-phosphate. Sedoheptulose 7-phosphate + D-Glyceraldehyde 3-phosphate <=> D-Erythrose 4-phosphate + D-Fructose 6-phosphate (R08575, EC 2.2.1.2). Catalysed by transaldolase: 120915238, TALDO1 (120917377).
  D-Fructose 6-phosphate <=> D-Fructose 1,6-bisphosphate. D-Fructose 1,6-bisphosphate + H2O <=> D-Fructose 6-phosphate + Orthophosphate (R00762, EC 3.1.3.11). Catalysed by fructose-1,6-bisphosphatase I: 120941973, 120941989.
  L-2-Aminoadipate <=> 2-Oxoadipate. L-2-Aminoadipate + 2-Oxoglutarate <=> 2-Oxoadipate + L-Glutamate (R01939, EC 2.6.1.39). Catalysed by kynurenine/2-aminoadipate aminotransferase: AADAT (120920882).

The pathway described above: Biosynthesis of secondary metabolites - Rana temporaria (common frog)
KEGG pathway rtem01110
